Glycolysis / Gluconeogenesis - Azospirillum sp. B510
KEGG pathway azl00010
Organism: Azospirillum sp. B510 (Prokaryotes > Bacteria > Alphaproteobacteria > Azospirillum)
Derived from the reference map by orthology, which does not show that the pathway is active here.
Only part of this genome's gene assignments is listed here.
Class: Metabolism > Carbohydrate metabolism

[Glycolysis (Embden-Meyerhof pathway), glucose => pyruvate (module M00001, complete in this genome)]
1. alpha-D-Glucose => alpha-D-Glucose 6-phosphate. ATP + alpha-D-Glucose <=> ADP + alpha-D-Glucose 6-phosphate (R01786, EC 2.7.1.2). Catalysed by glucokinase: glk (AZL_002850).
2. alpha-D-Glucose 6-phosphate <=> D-Fructose 6-phosphate (R13199, EC 5.3.1.9). Catalysed by glucose-6-phosphate isomerase: pgi (AZL_007010).
3. D-Fructose 6-phosphate => D-Fructose 1,6-bisphosphate. ATP + D-Fructose 6-phosphate <=> ADP + D-Fructose 1,6-bisphosphate (R00756, EC 2.7.1.11). Catalysed by ATP-dependent phosphofructokinase / diphosphate-dependent phosphofructokinase: pfk (AZL_017430).
4. D-Fructose 1,6-bisphosphate <=> Glycerone phosphate + D-Glyceraldehyde 3-phosphate (R01068, EC 4.1.2.13). Catalysed by fructose-bisphosphate aldolase, class I: fbaB (AZL_009650).
5. Glycerone phosphate <=> D-Glyceraldehyde 3-phosphate. D-Glyceraldehyde 3-phosphate <=> Glycerone phosphate (R01015, EC 5.3.1.1). Catalysed by triosephosphate isomerase (TIM): tpiA (AZL_013680).
6. D-Glyceraldehyde 3-phosphate <=> 3-Phospho-D-glyceroyl phosphate. D-Glyceraldehyde 3-phosphate + Orthophosphate + NAD+ <=> 3-Phospho-D-glyceroyl phosphate + NADH + H+ (R01061, EC 1.2.1.12). Catalysed by glyceraldehyde 3-phosphate dehydrogenase (phosphorylating): gapA (AZL_009710), gapA (AZL_b03040).
7. 3-Phospho-D-glyceroyl phosphate <=> 3-Phospho-D-glycerate. ATP + 3-Phospho-D-glycerate <=> ADP + 3-Phospho-D-glyceroyl phosphate (R01512, EC 2.7.2.3). Catalysed by phosphoglycerate kinase: pgk (AZL_025100), pgk (AZL_b03050).
8. 3-Phospho-D-glycerate <=> 2-Phospho-D-glycerate. 2-Phospho-D-glycerate <=> 3-Phospho-D-glycerate (R01518, EC 5.4.2.11, 5.4.2.12). Catalysed by 2,3-bisphosphoglycerate-dependent phosphoglycerate mutase: gpm (AZL_a06650); 2,3-bisphosphoglycerate-independent phosphoglycerate mutase: gpm (AZL_023340).
9. 2-Phospho-D-glycerate <=> Phosphoenolpyruvate. 2-Phospho-D-glycerate <=> Phosphoenolpyruvate + H2O (R00658, EC 4.2.1.11). Catalysed by enolase 1/2/3: eno (AZL_a02700), eno (AZL_b03090).
10. Phosphoenolpyruvate => Pyruvate. ATP + Pyruvate <=> ADP + Phosphoenolpyruvate (R00200, EC 2.7.1.40). Catalysed by pyruvate kinase: pyk (AZL_a03300), pyk (AZL_a09040), pyk (AZL_d05100).

[Gluconeogenesis, oxaloacetate => fructose-6P (module M00003, complete in this genome)]
1. Oxaloacetate => Phosphoenolpyruvate. GTP + Oxaloacetate <=> GDP + Phosphoenolpyruvate + CO2 (R00431, EC 4.1.1.32). Catalysed by phosphoenolpyruvate carboxykinase (GTP): pepCK (AZL_000620). Alternatively: ITP + Oxaloacetate <=> IDP + Phosphoenolpyruvate + CO2 (R00726, EC 4.1.1.32). Catalysed by phosphoenolpyruvate carboxykinase (GTP): pepCK.
2. Phosphoenolpyruvate <=> 2-Phospho-D-glycerate. Reaction R00658 (eno), as in step 9 of module M00001.
3. 2-Phospho-D-glycerate <=> 3-Phospho-D-glycerate. Reaction R01518 (gpm), as in step 8 of module M00001.
4. 3-Phospho-D-glycerate <=> 3-Phospho-D-glyceroyl phosphate. Reaction R01512 (pgk), as in step 7 of module M00001.
5. 3-Phospho-D-glyceroyl phosphate <=> D-Glyceraldehyde 3-phosphate. Reaction R01061 (gapA), as in step 6 of module M00001.
6. D-Glyceraldehyde 3-phosphate <=> Glycerone phosphate. Reaction R01015 (tpiA), as in step 5 of module M00001.
7. Glycerone phosphate + D-Glyceraldehyde 3-phosphate <=> D-Fructose 1,6-bisphosphate. Reaction R01068 (fbaB), as in step 4 of module M00001.
8. D-Fructose 1,6-bisphosphate => D-Fructose 6-phosphate. D-Fructose 1,6-bisphosphate + H2O <=> D-Fructose 6-phosphate + Orthophosphate (R00762, EC 3.1.3.11). Catalysed by fructose-1,6-bisphosphatase II / sedoheptulose-1,7-bisphosphatase: glpX (AZL_010940).

[Pyruvate oxidation, pyruvate => acetyl-CoA (module M00307, complete in this genome)]
1. Pyruvate + Thiamin diphosphate => 2-(alpha-Hydroxyethyl)thiamine diphosphate. Pyruvate + Thiamin diphosphate <=> 2-(alpha-Hydroxyethyl)thiamine diphosphate + CO2 (R00014, EC 1.2.4.1). Catalysed by pyruvate dehydrogenase E1 component subunit alpha: pdhA (AZL_015210); pyruvate dehydrogenase E1 component subunit beta: pdhB (AZL_015200); pyruvate dehydrogenase E1 component: aceE (AZL_a07580).
2. 2-(alpha-Hydroxyethyl)thiamine diphosphate + Enzyme N6-(lipoyl)lysine <=> [Dihydrolipoyllysine-residue acetyltransferase] S-acetyldihydrolipoyllysine + Thiamin diphosphate (R03270, EC 1.2.4.1). Catalysed by pyruvate dehydrogenase E1 component subunit alpha: pdhA; pyruvate dehydrogenase E1 component subunit beta: pdhB; pyruvate dehydrogenase E1 component: aceE.
3. [Dihydrolipoyllysine-residue acetyltransferase] S-acetyldihydrolipoyllysine <=> Acetyl-CoA + Enzyme N6-(dihydrolipoyl)lysine. Acetyl-CoA + Enzyme N6-(dihydrolipoyl)lysine <=> CoA + [Dihydrolipoyllysine-residue acetyltransferase] S-acetyldihydrolipoyllysine (R02569, EC 2.3.1.12). Catalysed by pyruvate dehydrogenase E2 component (dihydrolipoyllysine-residue acetyltransferase): pdhC (AZL_009060), pdhC (AZL_015190), pdhC (AZL_b00670).
Alternative to steps 1-3: Pyruvate => Acetyl-CoA. Pyruvate + CoA + NAD+ <=> Acetyl-CoA + CO2 + NADH + H+ (R00209, EC 1.2.1.104). Catalysed by pyruvate dehydrogenase E1 component subunit alpha: pdhA; pyruvate dehydrogenase E1 component subunit beta: pdhB; pyruvate dehydrogenase E1 component: aceE; dihydrolipoyl dehydrogenase: pdhD (AZL_015170), pdhD (AZL_025020); pyruvate dehydrogenase E2 component (dihydrolipoyllysine-residue acetyltransferase): pdhC. Alternatively: 2 Reduced ferredoxin + Acetyl-CoA + CO2 + 2 H+ <=> 2 Oxidized ferredoxin + Pyruvate + CoA (R01196, EC 1.2.7.1). Catalysed by pyruvate-ferredoxin/flavodoxin oxidoreductase: nifJ (AZL_c04520). Alternatively: Pyruvate + CoA + Oxidized flavodoxin <=> Acetyl-CoA + CO2 + Reduced flavodoxin (R10866, EC 1.2.8.1). Catalysed by pyruvate-ferredoxin/flavodoxin oxidoreductase: nifJ.
4. Enzyme N6-(dihydrolipoyl)lysine <=> Enzyme N6-(lipoyl)lysine. Enzyme N6-(dihydrolipoyl)lysine + NAD+ <=> Enzyme N6-(lipoyl)lysine + NADH + H+ (R07618, EC 1.8.1.4). Catalysed by dihydrolipoyl dehydrogenase: pdhD.

[Further reactions]
alpha-D-Glucose <=> beta-D-Glucose (R01602, EC 5.1.3.3). Catalysed by aldose 1-epimerase: AZL_014330, galM (AZL_a09030), galM (AZL_e03560).
beta-D-Glucose => beta-D-Glucose 6-phosphate. ATP + beta-D-Glucose <=> ADP + beta-D-Glucose 6-phosphate (R01600, EC 2.7.1.2). Catalysed by glucokinase: glk.
alpha-D-Glucose 6-phosphate <=> beta-D-Glucose 6-phosphate (R02739, EC 5.3.1.9). Catalysed by glucose-6-phosphate isomerase: pgi.
alpha-D-Glucose 6-phosphate <=> beta-D-Fructose 6-phosphate (R02740, EC 5.3.1.9). Catalysed by glucose-6-phosphate isomerase: pgi.
D-Fructose 6-phosphate <=> D-Fructose 1,6-bisphosphate. Diphosphate + D-Fructose 6-phosphate <=> Orthophosphate + D-Fructose 1,6-bisphosphate (R00764, EC 2.7.1.90). Catalysed by ATP-dependent phosphofructokinase / diphosphate-dependent phosphofructokinase: pfk.
Pyruvate <=> Phosphoenolpyruvate. ATP + Pyruvate + Orthophosphate <=> AMP + Phosphoenolpyruvate + Diphosphate (R00206, EC 2.7.9.1). Catalysed by pyruvate, orthophosphate dikinase: ppdK (AZL_002970), ppdK (AZL_a03320).
Acetate => Acetyl-CoA. ATP + Acetate + CoA <=> AMP + Diphosphate + Acetyl-CoA (R00235, EC 6.2.1.1). Catalysed by acetyl-CoA synthetase: acs (AZL_024380), AZL_a02490, acs (AZL_a05720).
Acetaldehyde <=> Acetate. Acetaldehyde + NAD+ + H2O <=> Acetate + NADH + H+ (R00710, EC 1.2.1.3). Catalysed by aldehyde dehydrogenase (NAD+): AZL_b03600, AZL_b06190, AZL_c03200, AZL_d03890, AZL_e04130; alcohol / (R,R)-butanediol / aldehyde dehydrogenase: adh (AZL_a07970).
Acetaldehyde <=> Acetate. Acetaldehyde + NADP+ + H2O <=> Acetate + NADPH + H+ (R00711, EC 1.2.1.-). Catalysed by aldehyde dehydrogenase: AZL_d02870.
(S)-Lactate <=> Pyruvate. (S)-Lactate + NAD+ <=> Pyruvate + NADH + H+ (R00703, EC 1.1.1.27). Catalysed by L-lactate dehydrogenase: ldh (AZL_026880).
Ethanol <=> Acetaldehyde. Ethanol + NAD+ <=> Acetaldehyde + NADH + H+ (R00754, EC 1.1.1.1). Catalysed by alcohol dehydrogenase: adh (AZL_c00300); S-(hydroxymethyl)glutathione dehydrogenase / alcohol dehydrogenase: AZL_c02590; acetaldehyde dehydrogenase / alcohol dehydrogenase: adh (AZL_a08020); alcohol / (R,R)-butanediol / aldehyde dehydrogenase: adh.
D-Glucose => alpha-D-Glucose 6-phosphate. Protein N(pi)-phospho-L-histidine + D-Glucose <=> Protein histidine + alpha-D-Glucose 6-phosphate (R02738, EC 2.7.1.199). Catalysed by glucose PTS system EIICB or EIICBA component: AZL_b05000.
Ethanol <=> Acetaldehyde. Ethanol + 2 Ferricytochrome c <=> 2 Ferrocytochrome c + Acetaldehyde + 2 H+ (R05198, EC 1.1.2.8). Catalysed by alcohol dehydrogenase (cytochrome c): AZL_a05260, AZL_b04560.

[Modules complete in this genome]
Glycolysis, core module involving three-carbon compounds (M00002)
Gluconeogenesis, oxaloacetate => fructose-6P (M00003)
Glycolysis (Embden-Meyerhof pathway), glucose => pyruvate (M00001)
Pyruvate oxidation, pyruvate => acetyl-CoA (M00307)
